# De Novo Triacylglycerol Biosynthesis TG(20:4(5Z,8Z,11Z,14Z)/20:2(11Z,14Z)/20:4(5Z,8Z,11Z,14Z)) (SMP0141607)

Organism: Mus musculus
Category: Metabolite Pathway / Metabolic

## Summary
A triglyceride (TG, triacylglycerol, TAG, or triacylglyceride) is an ester derived from glycerol and three fatty acids. Triglycerides are the main constituents of body fat in humans and other animals, as well as vegetable fat. They are also present in the blood to enable the bidirectional transference of adipose fat and blood glucose from the liver, and are a major component of human skin oils. (Wikipedia) De novo biosynthesis of triglycerides is also known as the phosphatidic acid pathway, and it is mainly associated with the liver and adipose tissue. All membrane-localized enzymes are coloured dark green in the image. First, dihydroxyacetone phosphate (or glycerone phosphate) from glycolysis is used by the cytosolic enzyme glycerol-3-phosphate dehydrogenase [NAD(+)] to synthesize sn-glycerol 3-phosphate. Second, the mitochondrial outer membrane enzyme glycerol-3-phosphate acyltransferase esterifies an acyl-group to the sn-1 position of sn-glycerol 3-phosphate to form 1-acyl-sn-glycerol 3-phosphate (lysophosphatidic acid or LPA). The next three steps are localized to the endoplasmic reticulum membrane. The enzyme 1-acyl-sn-glycerol-3-phosphate acyltransferase converts LPA into phosphatidic acid (1,2-diacyl-sn-glycerol 3-phosphate) by esterifying an acyl-group to the sn-2 position of the glycerol backbone. Next, magnesium-dependent phosphatidate phosphatase catalyzes the conversion of phosphatidic acid into diacylglycerol. Last, the enzyme diacylglycerol O-acyltransferase synthesizes triacylglycerol from diacylglycerol and a fatty acyl-CoA.

## Proteins
Glycerol-3-phosphate dehydrogenase [NAD(+)], cytoplasmic (Gpd1, P13707); Glycerol-3-phosphate dehydrogenase [NAD(+)], cytoplasmic (Gpd1, Q5DTS5); Glycerol-3-phosphate acyltransferase; 1-acyl-sn-glycerol-3-phosphate acyltransferase

## Genes in the diagram
Gpam, Agpat1, Lpin1, Dgat1

## Metabolites
Arachidonyl-CoA; Coenzyme A; DG(20:4(5Z,8Z,11Z,14Z)/20:2(11Z,14Z)/0:0); Dihydroxyacetone phosphate; Eicosadienoyl-CoA; Glycerol 3-phosphate; Hydrogen Ion; LysoPA(20:4(5Z,8Z,11Z,14Z)/0:0); NAD; NADH; PA(20:4(5Z,8Z,11Z,14Z)/20:2(11Z,14Z)); Phosphate; TG(20:4(5Z,8Z,11Z,14Z)/20:2(11Z,14Z)/20:4(5Z,8Z,11Z,14Z)); Water

## Reactions among these elements
1. Dihydroxyacetone phosphate + NADH => Glycerol 3-phosphate + NAD; catalysed by Glycerol-3-phosphate dehydrogenase [NAD(+)], cytoplasmic (Gpd1)
2. Arachidonyl-CoA + Glycerol 3-phosphate => Coenzyme A + LysoPA(20:4(5Z,8Z,11Z,14Z)/0:0); catalysed by Glycerol-3-phosphate acyltransferase (Gpam)
3. LysoPA(20:4(5Z,8Z,11Z,14Z)/0:0) + Eicosadienoyl-CoA => Coenzyme A + PA(20:4(5Z,8Z,11Z,14Z)/20:2(11Z,14Z)); catalysed by 1-Acyl-sn-glycerol-3-phosphate acyltransferase
4. PA(20:4(5Z,8Z,11Z,14Z)/20:2(11Z,14Z)) + Water => DG(20:4(5Z,8Z,11Z,14Z)/20:2(11Z,14Z)/0:0) + Phosphate; catalysed by Phosphatidate phosphatase
5. DG(20:4(5Z,8Z,11Z,14Z)/20:2(11Z,14Z)/0:0) + Arachidonyl-CoA => TG(20:4(5Z,8Z,11Z,14Z)/20:2(11Z,14Z)/20:4(5Z,8Z,11Z,14Z)) + Coenzyme A; catalysed by Diacylglycerol O-acyltransferase

## References
PMID 3027100, PMID 3755721, PMID 3015943, PMID 1721057, PMID 16682971, PMID 16141072, PMID 9299423, PMID 14656967, PMID 15367102, PMID 11792863, PMID 11138012, PMID 9789033